Carbon metabolism - Mycobacterium xenopi
KEGG pathway mxe01200
Organism: Mycobacterium xenopi (Prokaryotes > Bacteria > Actinomycetota > Mycobacterium)
Derived from the reference map by orthology, which does not show that the pathway is active here.
Class: Pathway map

## Reductive pentose phosphate cycle (Calvin cycle) (module M00165, complete in this genome)
Step 1: CO2 + D-Ribulose 1,5-bisphosphate => 3-Phospho-D-glycerate. D-Ribulose 1,5-bisphosphate + CO2 + H2O <=> 2 3-Phospho-D-glycerate (R00024, EC 4.1.1.39). Catalysed by ribulose-bisphosphate carboxylase large chain: cbbL (MYXE_05550); ribulose-bisphosphate carboxylase small chain: MYXE_05540.
Step 2: 3-Phospho-D-glycerate <=> 3-Phospho-D-glyceroyl phosphate. ATP + 3-Phospho-D-glycerate <=> ADP + 3-Phospho-D-glyceroyl phosphate (R01512, EC 2.7.2.3). Catalysed by phosphoglycerate kinase: pgk_1 (MYXE_05920), pgk_2 (MYXE_28900).
Step 3: 3-Phospho-D-glyceroyl phosphate <=> D-Glyceraldehyde 3-phosphate. D-Glyceraldehyde 3-phosphate + Orthophosphate + NAD+ <=> 3-Phospho-D-glyceroyl phosphate + NADH + H+ (R01061, EC 1.2.1.12). Catalysed by glyceraldehyde 3-phosphate dehydrogenase (phosphorylating): gapA (MYXE_05910), gap_2 (MYXE_28920).
Step 4: D-Glyceraldehyde 3-phosphate <=> Glycerone phosphate (R01015, EC 5.3.1.1). Catalysed by triosephosphate isomerase (TIM): tpiA (MYXE_28890).
Step 5: D-Glyceraldehyde 3-phosphate + Glycerone phosphate <=> D-Fructose 1,6-bisphosphate. D-Fructose 1,6-bisphosphate <=> Glycerone phosphate + D-Glyceraldehyde 3-phosphate (R01068, EC 4.1.2.13). Catalysed by fructose-bisphosphate aldolase, class I: fbaB (MYXE_05560), fda (MYXE_07230); fructose-bisphosphate aldolase, class II: fba (MYXE_44470).
Step 6: D-Fructose 1,6-bisphosphate => D-Fructose 6-phosphate. D-Fructose 1,6-bisphosphate + H2O <=> D-Fructose 6-phosphate + Orthophosphate (R00762, EC 3.1.3.11). Catalysed by fructose-1,6-bisphosphatase I / sedoheptulose-1,7-bisphosphatase: fbp (MYXE_05500); fructose-1,6-bisphosphatase II: glpX (MYXE_13950).
Step 7: D-Fructose 6-phosphate + D-Glyceraldehyde 3-phosphate <=> D-Erythrose 4-phosphate + D-Xylulose 5-phosphate (R01067, EC 2.2.1.1). Catalysed by transketolase: tkt_1 (MYXE_05880), tkt_2 (MYXE_28810).
Step 8: D-Erythrose 4-phosphate + Glycerone phosphate => Sedoheptulose 1,7-bisphosphate. Sedoheptulose 1,7-bisphosphate <=> Glycerone phosphate + D-Erythrose 4-phosphate (R01829, EC 4.1.2.13). Catalysed by fructose-bisphosphate aldolase, class I: fbaB, fda; fructose-bisphosphate aldolase, class II: fba.
Step 9: From the product of step 7: D-Erythrose 4-phosphate + D-Fructose 6-phosphate <=> Sedoheptulose 7-phosphate + D-Glyceraldehyde 3-phosphate. Sedoheptulose 7-phosphate + D-Glyceraldehyde 3-phosphate <=> D-Erythrose 4-phosphate + D-Fructose 6-phosphate (R08575, EC 2.2.1.2). Catalysed by transaldolase: tal (MYXE_28820).
Step 10: From the product of step 8: Sedoheptulose 1,7-bisphosphate => Sedoheptulose 7-phosphate. Sedoheptulose 1,7-bisphosphate + H2O <=> Sedoheptulose 7-phosphate + Orthophosphate (R01845, EC 3.1.3.11, 3.1.3.37). Catalysed by fructose-1,6-bisphosphatase I / sedoheptulose-1,7-bisphosphatase: fbp.
Step 11: Sedoheptulose 7-phosphate + D-Glyceraldehyde 3-phosphate <=> D-Ribose 5-phosphate + D-Xylulose 5-phosphate (R01641, EC 2.2.1.1). Catalysed by transketolase: tkt_1, tkt_2.
Step 12: D-Ribose 5-phosphate <=> D-Ribulose 5-phosphate (R01056, EC 5.3.1.6). Catalysed by ribose 5-phosphate isomerase B: rpiB (MYXE_18010).
Step 13: From the product of step 11: D-Xylulose 5-phosphate <=> D-Ribulose 5-phosphate. D-Ribulose 5-phosphate <=> D-Xylulose 5-phosphate (R01529, EC 5.1.3.1). Catalysed by ribulose-phosphate 3-epimerase: rpe_1 (MYXE_05870), rpe_2 (MYXE_29070).
Step 14: D-Ribulose 5-phosphate => D-Ribulose 1,5-bisphosphate. ATP + D-Ribulose 5-phosphate <=> ADP + D-Ribulose 1,5-bisphosphate (R01523, EC 2.7.1.19). Catalysed by phosphoribulokinase: MYXE_05510, prk (MYXE_05890).

## Pentose phosphate pathway (Pentose phosphate cycle) (module M00004, complete in this genome)
Step 1: beta-D-Glucose 6-phosphate => D-Glucono-1,5-lactone 6-phosphate. beta-D-Glucose 6-phosphate + NADP+ <=> D-Glucono-1,5-lactone 6-phosphate + NADPH + H+ (R02736, EC 1.1.1.363, 1.1.1.49). Catalysed by glucose-6-phosphate 1-dehydrogenase: zwf1 (MYXE_14130), zwf2 (MYXE_28830), zwf (MYXE_29250). Alternatively: beta-D-Glucose 6-phosphate + NAD+ <=> D-Glucono-1,5-lactone 6-phosphate + NADH + H+ (R10907, EC 1.1.1.363). Catalysed by glucose-6-phosphate 1-dehydrogenase: zwf1, zwf2, zwf.
Step 2: D-Glucono-1,5-lactone 6-phosphate => 6-Phospho-D-gluconate. D-Glucono-1,5-lactone 6-phosphate + H2O <=> 6-Phospho-D-gluconate (R02035, EC 3.1.1.31). Catalysed by 6-phosphogluconolactonase: pgl (MYXE_28850).
Step 3: 6-Phospho-D-gluconate => D-Ribulose 5-phosphate. 6-Phospho-D-gluconate + NADP+ <=> D-Ribulose 5-phosphate + CO2 + NADPH + H+ (R01528, EC 1.1.1.44). Catalysed by 6-phosphogluconate dehydrogenase: gnd2 (MYXE_14140), gnd1 (MYXE_25670). Alternatively: 6-Phospho-D-gluconate + NAD+ <=> D-Ribulose 5-phosphate + CO2 + NADH + H+ (R10221, EC 1.1.1.343). Catalysed by 6-phosphogluconate dehydrogenase: gnd2, gnd1.
Step 4: D-Ribulose 5-phosphate <=> D-Xylulose 5-phosphate. Reaction R01529 (rpe_1, rpe_2), as in step 13 of module M00165.
Step 5: From the product of step 3: D-Ribulose 5-phosphate <=> D-Ribose 5-phosphate. Reaction R01056 (rpiB), as in step 12 of module M00165.
Step 6: D-Ribose 5-phosphate + D-Xylulose 5-phosphate <=> Sedoheptulose 7-phosphate + D-Glyceraldehyde 3-phosphate. Reaction R01641 (tkt_1, tkt_2), as in step 11 of module M00165.
Step 7: Sedoheptulose 7-phosphate + D-Glyceraldehyde 3-phosphate <=> D-Erythrose 4-phosphate + D-Fructose 6-phosphate. Reaction R08575 (tal), as in step 9 of module M00165.
Step 8: D-Erythrose 4-phosphate + D-Xylulose 5-phosphate <=> D-Fructose 6-phosphate + D-Glyceraldehyde 3-phosphate. Reaction R01067 (tkt_1, tkt_2), as in step 7 of module M00165.
Step 9: D-Fructose 6-phosphate <=> alpha-D-Glucose 6-phosphate. alpha-D-Glucose 6-phosphate <=> D-Fructose 6-phosphate (R13199, EC 5.3.1.9). Catalysed by glucose-6-phosphate isomerase: pgi (MYXE_12470).
Step 10: alpha-D-Glucose 6-phosphate <=> beta-D-Glucose 6-phosphate (R02739, EC 5.3.1.9). Catalysed by glucose-6-phosphate isomerase: pgi.

## Glycolysis (Embden-Meyerhof pathway), glucose => pyruvate (module M00001, complete in this genome)
Step 1: alpha-D-Glucose => alpha-D-Glucose 6-phosphate. ATP + alpha-D-Glucose <=> ADP + alpha-D-Glucose 6-phosphate (R01786, EC 2.7.1.2). Catalysed by glucokinase: MYXE_40280. Alternatively: Polyphosphate + alpha-D-Glucose <=> Polyphosphate + alpha-D-Glucose 6-phosphate (R02189, EC 2.7.1.63). Catalysed by polyphosphate glucokinase: ppgK (MYXE_31200).
Step 2: alpha-D-Glucose 6-phosphate <=> D-Fructose 6-phosphate. Reaction R13199 (pgi), as in step 9 of module M00004.
Step 3: D-Fructose 6-phosphate => D-Fructose 1,6-bisphosphate. ATP + D-Fructose 6-phosphate <=> ADP + D-Fructose 1,6-bisphosphate (R00756, EC 2.7.1.11). Catalysed by ATP-dependent phosphofructokinase / diphosphate-dependent phosphofructokinase: pfkA (MYXE_34240).
Step 4: D-Fructose 1,6-bisphosphate <=> Glycerone phosphate + D-Glyceraldehyde 3-phosphate. Reaction R01068 (fbaB, fda, fba), as in step 5 of module M00165.
Step 5: Glycerone phosphate <=> D-Glyceraldehyde 3-phosphate. Reaction R01015 (tpiA), as in step 4 of module M00165.
Step 6: D-Glyceraldehyde 3-phosphate <=> 3-Phospho-D-glyceroyl phosphate. Reaction R01061 (gapA, gap_2), as in step 3 of module M00165.
Step 7: 3-Phospho-D-glyceroyl phosphate <=> 3-Phospho-D-glycerate. Reaction R01512 (pgk_1, pgk_2), as in step 2 of module M00165.
Step 8: 3-Phospho-D-glycerate <=> 2-Phospho-D-glycerate. 2-Phospho-D-glycerate <=> 3-Phospho-D-glycerate (R01518, EC 5.4.2.11). Catalysed by 2,3-bisphosphoglycerate-dependent phosphoglycerate mutase: gpmA (MYXE_42850).
Step 9: 2-Phospho-D-glycerate <=> Phosphoenolpyruvate. 2-Phospho-D-glycerate <=> Phosphoenolpyruvate + H2O (R00658, EC 4.2.1.11). Catalysed by enolase 1/2/3: eno_1 (MYXE_13280), eno_2 (MYXE_32960).
Step 10: Phosphoenolpyruvate => Pyruvate. ATP + Pyruvate <=> ADP + Phosphoenolpyruvate (R00200, EC 2.7.1.40). Catalysed by pyruvate kinase: pyk (MYXE_27470).

## Citrate cycle (TCA cycle, Krebs cycle) (module M00009, complete in this genome)
Step 1: Acetyl-CoA + Oxaloacetate <=> Citrate. Citrate + CoA <=> Acetyl-CoA + H2O + Oxaloacetate (R00351, EC 2.3.3.1). Catalysed by citrate synthase: MYXE_05940, citA (MYXE_11900), gltA2 (MYXE_11920).
Step 2: Citrate => Isocitrate. Citrate <=> cis-Aconitate + H2O (R01325, EC 4.2.1.3). Catalysed by aconitate hydratase: acn (MYXE_28510), MYXE_29120. Then: Isocitrate <=> cis-Aconitate + H2O (R01900, EC 4.2.1.3). Catalysed by aconitate hydratase: acn, MYXE_29120. Alternatively: Citrate <=> Isocitrate (R01324, EC 4.2.1.3). Catalysed by aconitate hydratase: acn, MYXE_29120.
Step 3: Isocitrate => 2-Oxoglutarate. Isocitrate + NADP+ <=> Oxalosuccinate + NADPH + H+ (R01899, EC 1.1.1.42). Catalysed by isocitrate dehydrogenase: icd (MYXE_38070). Then: Oxalosuccinate <=> 2-Oxoglutarate + CO2 (R00268, EC 1.1.1.42). Catalysed by isocitrate dehydrogenase: icd. Alternatively: Isocitrate + NADP+ <=> 2-Oxoglutarate + CO2 + NADPH + H+ (R00267, EC 1.1.1.42). Catalysed by isocitrate dehydrogenase: icd.
Step 4: 2-Oxoglutarate + Enzyme N6-(lipoyl)lysine => [Dihydrolipoyllysine-residue succinyltransferase] S-succinyldihydrolipoyllysine. 2-Oxoglutarate + Thiamin diphosphate <=> 3-Carboxy-1-hydroxypropyl-ThPP + CO2 (R00621, EC 1.2.4.2). Catalysed by multifunctional 2-oxoglutarate metabolism enzyme: kgd (MYXE_15630). Then: 3-Carboxy-1-hydroxypropyl-ThPP + Enzyme N6-(lipoyl)lysine <=> [Dihydrolipoyllysine-residue succinyltransferase] S-succinyldihydrolipoyllysine + Thiamin diphosphate (R03316, EC 1.2.4.2). Catalysed by multifunctional 2-oxoglutarate metabolism enzyme: kgd. Alternatively: 2-Oxoglutarate + Enzyme N6-(lipoyl)lysine <=> [Dihydrolipoyllysine-residue succinyltransferase] S-succinyldihydrolipoyllysine + CO2 (R01700, EC 1.2.4.2). Catalysed by multifunctional 2-oxoglutarate metabolism enzyme: kgd.
Step 5: [Dihydrolipoyllysine-residue succinyltransferase] S-succinyldihydrolipoyllysine => Succinyl-CoA + Enzyme N6-(dihydrolipoyl)lysine. Succinyl-CoA + Enzyme N6-(dihydrolipoyl)lysine <=> CoA + [Dihydrolipoyllysine-residue succinyltransferase] S-succinyldihydrolipoyllysine (R02570, EC 2.3.1.61). Catalysed by multifunctional 2-oxoglutarate metabolism enzyme: kgd.
Step 6: Enzyme N6-(dihydrolipoyl)lysine => Enzyme N6-(lipoyl)lysine. Enzyme N6-(dihydrolipoyl)lysine + NAD+ <=> Enzyme N6-(lipoyl)lysine + NADH + H+ (R07618, EC 1.8.1.4). Catalysed by dihydrolipoyl dehydrogenase: lpdC (MYXE_43160).
* Alternative to steps 4-5: 2-Oxoglutarate <=> Succinyl-CoA. 2 Reduced ferredoxin + Succinyl-CoA + CO2 + 2 H+ <=> 2 Oxidized ferredoxin + 2-Oxoglutarate + CoA (R01197, EC 1.2.7.11, 1.2.7.3). Catalysed by 2-oxoglutarate/2-oxoacid ferredoxin oxidoreductase subunit alpha: MYXE_18090; 2-oxoglutarate/2-oxoacid ferredoxin oxidoreductase subunit beta: korB (MYXE_18100).
Step 7: Succinyl-CoA <=> Succinate. ATP + Succinate + CoA <=> ADP + Orthophosphate + Succinyl-CoA (R00405, EC 6.2.1.5). Catalysed by succinyl-CoA synthetase alpha subunit: sucD (MYXE_12540); succinyl-CoA synthetase beta subunit: sucC (MYXE_12530).
Step 8: Succinate <=> Fumarate. Quinone + Succinate <=> Hydroquinone + Fumarate (R02164, EC 1.3.5.1). Catalysed by succinate dehydrogenase flavoprotein subunit: sdhA (MYXE_37900), MYXE_46150; succinate dehydrogenase iron-sulfur subunit: sdhB (MYXE_37910), MYXE_46160; succinate dehydrogenase cytochrome b subunit: MYXE_37880; succinate dehydrogenase membrane anchor subunit: sdhD (MYXE_37890).
Step 9: Fumarate <=> (S)-Malate. (S)-Malate <=> Fumarate + H2O (R01082, EC 4.2.1.2). Catalysed by fumarate hydratase, class II: fumC (MYXE_13940).
Step 10: (S)-Malate => Oxaloacetate. (S)-Malate + NAD+ <=> Oxaloacetate + NADH + H+ (R00342, EC 1.1.1.37). Catalysed by malate dehydrogenase: mdh (MYXE_15590). Alternatively: (S)-Malate + Quinone <=> Oxaloacetate + Hydroquinone (R00361, EC 1.1.5.4). Catalysed by malate dehydrogenase (quinone): mqo (MYXE_32430).

## Glyoxylate cycle (module M00012, complete in this genome)
Step 1: Acetyl-CoA + Oxaloacetate <=> Citrate. Reaction R00351 (MYXE_05940, citA, gltA2), as in step 1 of module M00009.
Step 2: Citrate => cis-Aconitate. Reaction R01325 (acn, MYXE_29120), as in step 2 of module M00009.
Step 3: cis-Aconitate => Isocitrate. Reaction R01900 (acn, MYXE_29120), as in step 2 of module M00009.
Step 4: Isocitrate => Glyoxylate. Isocitrate <=> Succinate + Glyoxylate (R00479, EC 4.1.3.1). Catalysed by isocitrate/methylisocitrate lyase: aceA (MYXE_24410), icl (MYXE_43100).
Step 5: Acetyl-CoA + Glyoxylate <=> (S)-Malate. (S)-Malate + CoA <=> Acetyl-CoA + H2O + Glyoxylate (R00472, EC 2.3.3.9). Catalysed by malate synthase: glcB (MYXE_25720).
Step 6: (S)-Malate <=> Oxaloacetate. Reaction R00342 (mdh), as in step 10 of module M00009.

## Glycine cleavage system (module M00621, complete in this genome)
Step 1: Glycine + Lipoylprotein <=> [Protein]-S8-aminomethyldihydrolipoyllysine + CO2 (R03425, EC 1.4.4.2). Catalysed by glycine cleavage system P protein (glycine dehydrogenase): gcvP (MYXE_25750).
Step 2: [Protein]-S8-aminomethyldihydrolipoyllysine + Tetrahydrofolate <=> Dihydrolipoylprotein + 5,10-Methylenetetrahydrofolate + Ammonia (R04125, EC 2.1.2.10). Catalysed by glycine cleavage system T protein (aminomethyltransferase): gcvT (MYXE_21370).
Step 3: Dihydrolipoylprotein => Lipoylprotein. Dihydrolipoylprotein + NAD+ <=> Lipoylprotein + NADH + H+ (R03815, EC 1.8.1.4). Catalysed by dihydrolipoyl dehydrogenase: lpdC.
Step 4: From the substrate of step 2: Glycine + Tetrahydrofolate => Ammonia + 5,10-Methylenetetrahydrofolate. Glycine + Tetrahydrofolate + NAD+ <=> 5,10-Methylenetetrahydrofolate + Ammonia + CO2 + NADH + H+ (R01221, EC 1.4.1.27). Catalysed by glycine cleavage system P protein (glycine dehydrogenase): gcvP; dihydrolipoyl dehydrogenase: lpdC; glycine cleavage system T protein (aminomethyltransferase): gcvT; glycine cleavage system H protein: gcvH (MYXE_25810).

## Serine biosynthesis, glycerate-3P => serine (module M00020, complete in this genome)
Step 1: 3-Phospho-D-glycerate => 3-Phosphonooxypyruvate. 3-Phospho-D-glycerate + NAD+ <=> 3-Phosphonooxypyruvate + NADH + H+ (R01513, EC 1.1.1.95). Catalysed by D-3-phosphoglycerate dehydrogenase / 2-oxoglutarate reductase: serA_1 (MYXE_33940), serA2 (MYXE_39470).
Step 2: 3-Phosphonooxypyruvate => O-Phospho-L-serine. O-Phospho-L-serine + 2-Oxoglutarate <=> 3-Phosphonooxypyruvate + L-Glutamate (R04173, EC 2.6.1.52). Catalysed by phosphoserine aminotransferase: serC (MYXE_11860).
Step 3: O-Phospho-L-serine => L-Serine. O-Phospho-L-serine + H2O <=> L-Serine + Orthophosphate (R00582, EC 3.1.3.3). Catalysed by phosphoserine phosphatase: serB (MYXE_34500).

## Propanoyl-CoA metabolism, propanoyl-CoA => succinyl-CoA (module M00741, complete in this genome)
Step 1: Propanoyl-CoA => (S)-Methylmalonyl-CoA. ATP + Propanoyl-CoA + HCO3- <=> ADP + Orthophosphate + (S)-Methylmalonyl-CoA (R01859, EC 6.4.1.3). Catalysed by acetyl-CoA/propionyl-CoA/long-chain acyl-CoA carboxylase, biotin carboxylase, biotin carboxyl carrier protein: accA3 (MYXE_37390); acetyl-CoA/propionyl-CoA carboxylase carboxyl transferase subunit: accD6 (MYXE_20710); propionyl-CoA/long-chain acyl-CoA carboxylase carboxyl transferase subunit: MYXE_37340; acyl-CoA carboxylase epsilon subunit: MYXE_37350.
Step 2: (S)-Methylmalonyl-CoA => (R)-Methylmalonyl-CoA. (R)-Methylmalonyl-CoA <=> (S)-Methylmalonyl-CoA (R02765, EC 5.1.99.1). Catalysed by methylmalonyl-CoA/ethylmalonyl-CoA epimerase: mce (MYXE_16480).
Step 3: (R)-Methylmalonyl-CoA <=> Succinyl-CoA (R00833, EC 5.4.99.2). Catalysed by methylmalonyl-CoA mutase: mutB (MYXE_28320), mutA (MYXE_28330); methylmalonyl-CoA mutase, N-terminal domain: MYXE_09760; methylmalonyl-CoA mutase, C-terminal domain: MYXE_09770.

## Phosphate acetyltransferase-acetate kinase pathway, acetyl-CoA => acetate (module M00579, complete in this genome)
Step 1: Acetyl-CoA <=> Acetyl phosphate. Acetyl-CoA + Orthophosphate <=> CoA + Acetyl phosphate (R00230, EC 2.3.1.8). Catalysed by phosphate acetyltransferase: pta (MYXE_44090).
Step 2: Acetyl phosphate <=> Acetate. ATP + Acetate <=> ADP + Acetyl phosphate (R00315, EC 2.7.2.1). Catalysed by acetate kinase: ackA (MYXE_44080).

## Reductive citrate cycle (Arnon-Buchanan cycle) (module M00173, partly present)
Step 1: Acetyl-CoA <=> Pyruvate. 2 Reduced ferredoxin + Acetyl-CoA + CO2 + 2 H+ <=> 2 Oxidized ferredoxin + Pyruvate + CoA (R01196, EC 1.2.7.11). Catalysed by 2-oxoglutarate/2-oxoacid ferredoxin oxidoreductase subunit alpha: MYXE_18090; 2-oxoglutarate/2-oxoacid ferredoxin oxidoreductase subunit beta: korB.
Step 2: Pyruvate => Phosphoenolpyruvate. ATP + Pyruvate + H2O <=> AMP + Phosphoenolpyruvate + Orthophosphate (R00199, EC 2.7.9.2). Catalysed by pyruvate, water dikinase: MYXE_09640. Alternatively: ATP + Pyruvate + Orthophosphate <=> AMP + Phosphoenolpyruvate + Diphosphate (R00206, EC 2.7.9.1). Catalysed by pyruvate, orthophosphate dikinase: ppdK_1 (MYXE_09530), ppdK_2 (MYXE_14400).
Step 3: Phosphoenolpyruvate => Oxaloacetate. Reaction R00345. No gene is listed for this step.
* Alternative to steps 2-3: Pyruvate => Oxaloacetate. ATP + Pyruvate + HCO3- <=> ADP + Orthophosphate + Oxaloacetate (R00344, EC 6.4.1.1). Catalysed by pyruvate carboxylase: pyc (MYXE_05950).
Step 4: Oxaloacetate <=> (S)-Malate. Reaction R00342 (mdh), as in step 10 of module M00009.
Step 5: (S)-Malate <=> Fumarate. Reaction R01082 (fumC), as in step 9 of module M00009.
Step 6: Fumarate <=> Succinate. Reaction R02164 (sdhA, MYXE_46150, sdhB, MYXE_46160, MYXE_37880, sdhD), as in step 8 of module M00009.
Step 7: Succinate <=> Succinyl-CoA. Reaction R00405 (sucD, sucC), as in step 7 of module M00009.
Step 8: Succinyl-CoA <=> 2-Oxoglutarate. Reaction R01197 (MYXE_18090, korB), as in the alternative to steps 4-5 of module M00009.
Step 9: 2-Oxoglutarate <=> Isocitrate. Reaction R00267 (icd), as in step 3 of module M00009.
Step 10: Isocitrate => cis-Aconitate. Reaction R01900 (acn, MYXE_29120), as in step 2 of module M00009.
Step 11: cis-Aconitate => Citrate. Reaction R01325 (acn, MYXE_29120), as in step 2 of module M00009.
Step 12: Citrate => (3S)-Citryl-CoA. Reaction R01322. No gene is listed for this step.
Step 13: (3S)-Citryl-CoA => Oxaloacetate + Acetyl-CoA. Reaction R00354. No gene is listed for this step.

## Methylcitrate cycle (module M00982, partly present)
Step 1: Oxaloacetate + Propanoyl-CoA <=> 2-Methylcitrate. Reaction R00931. No gene is listed for this step.
Step 2: 2-Methylcitrate => 2-Methyl-trans-aconitate. Reaction R11263. No gene is listed for this step.
Step 3: 2-Methyl-trans-aconitate => (Z)-But-2-ene-1,2,3-tricarboxylate. Reaction R11264. No gene is listed for this step.
* Alternative to steps 2-3: 2-Methylcitrate => (Z)-But-2-ene-1,2,3-tricarboxylate. 2-Methylcitrate <=> (Z)-But-2-ene-1,2,3-tricarboxylate + H2O (R04424, EC 4.2.1.79). Catalysed by 2-methylcitrate dehydratase: MYXE_18700.
Step 4: (Z)-But-2-ene-1,2,3-tricarboxylate <=> (2S,3R)-3-Hydroxybutane-1,2,3-tricarboxylate. (2S,3R)-3-Hydroxybutane-1,2,3-tricarboxylate <=> (Z)-But-2-ene-1,2,3-tricarboxylate + H2O (R04425, EC 4.2.1.99). Catalysed by aconitate hydratase A / 2-methylisocitrate dehydratase: acn, MYXE_29120.
Step 5: (2S,3R)-3-Hydroxybutane-1,2,3-tricarboxylate <=> Succinate. (2S,3R)-3-Hydroxybutane-1,2,3-tricarboxylate <=> Pyruvate + Succinate (R00409, EC 4.1.3.30). Catalysed by isocitrate/methylisocitrate lyase: aceA, icl; methylisocitrate lyase: MYXE_18710.
Step 6: Succinate <=> Fumarate. Reaction R02164 (sdhA, MYXE_46150, sdhB, MYXE_46160, MYXE_37880, sdhD), as in step 8 of module M00009.
Step 7: Fumarate <=> (S)-Malate. Reaction R01082 (fumC), as in step 9 of module M00009.
Step 8: (S)-Malate => Oxaloacetate. Reaction R00342 (mdh), as in step 10 of module M00009. Alternatively: Reaction R00361 (mqo), as in step 10 of module M00009.

## Further reactions
* Acetyl-CoA => Malonyl-CoA. ATP + Acetyl-CoA + HCO3- <=> ADP + Orthophosphate + Malonyl-CoA (R00742, EC 6.4.1.2). Catalysed by acetyl-CoA carboxylase biotin carboxyl carrier protein: MYXE_36640; acetyl-CoA/propionyl-CoA/long-chain acyl-CoA carboxylase, biotin carboxylase, biotin carboxyl carrier protein: accA3; acetyl-CoA/propionyl-CoA carboxylase carboxyl transferase subunit: accD6.
* 3-Hydroxypropionyl-CoA => Propenoyl-CoA. 3-Hydroxypropionyl-CoA <=> Propenoyl-CoA + H2O (R03045, EC 4.2.1.17). Catalysed by 3-hydroxyacyl-CoA dehydrogenase / enoyl-CoA hydratase / 3-hydroxybutyryl-CoA epimerase: MYXE_11550.
* 2-Methylfumaryl-CoA <=> 3-Methylfumaryl-CoA (R09283, EC 5.4.1.3). Catalysed by 2-methylfumaryl-CoA isomerase: MYXE_16820.
* Crotonoyl-CoA <=> (S)-3-Hydroxybutanoyl-CoA. (S)-3-Hydroxybutanoyl-CoA <=> Crotonoyl-CoA + H2O (R03026, EC 4.2.1.17). Catalysed by 3-hydroxyacyl-CoA dehydrogenase / enoyl-CoA hydratase / 3-hydroxybutyryl-CoA epimerase: MYXE_11550.
* (S)-3-Hydroxybutanoyl-CoA <=> Acetoacetyl-CoA. (S)-3-Hydroxybutanoyl-CoA + NAD+ <=> Acetoacetyl-CoA + NADH + H+ (R01975, EC 1.1.1.35). Catalysed by 3-hydroxyacyl-CoA dehydrogenase / enoyl-CoA hydratase / 3-hydroxybutyryl-CoA epimerase: MYXE_11550.
* Acetoacetyl-CoA <=> Acetyl-CoA. 2 Acetyl-CoA <=> CoA + Acetoacetyl-CoA (R00238, EC 2.3.1.9). Catalysed by acetyl-CoA C-acetyltransferase: MYXE_05190, fadA5 (MYXE_06040), ltp3 (MYXE_06240), MYXE_08300, fadA (MYXE_11530), MYXE_12550, fadA3 (MYXE_13680), fadA4 (MYXE_16490), MYXE_16810, MYXE_25500, MYXE_42600, fadA2 (MYXE_46190).
* (2S)-Ethylmalonyl-CoA <=> (2R)-Ethylmalonyl-CoA (R09979, EC 5.1.99.1). Catalysed by methylmalonyl-CoA/ethylmalonyl-CoA epimerase: mce.
* D-Ribulose 1,5-bisphosphate => 2-Phosphoglycolate + 3-Phospho-D-glycerate. D-Ribulose 1,5-bisphosphate + Oxygen <=> 3-Phospho-D-glycerate + 2-Phosphoglycolate (R03140, EC 4.1.1.39). Catalysed by ribulose-bisphosphate carboxylase large chain: cbbL; ribulose-bisphosphate carboxylase small chain: MYXE_05540.
* Hydrogen peroxide => Oxygen. 2 Hydrogen peroxide <=> Oxygen + 2 H2O (R00009, EC 1.11.1.6). Catalysed by catalase: srpA (MYXE_07270), MYXE_20520, MYXE_37570.
* Glycine => L-Serine. 5,10-Methylenetetrahydrofolate + Glycine + H2O <=> Tetrahydrofolate + L-Serine (R00945, EC 2.1.2.1). Catalysed by glycine hydroxymethyltransferase: glyA (MYXE_13890), glyA1 (MYXE_13900).
* (S)-Malate <=> Pyruvate. (S)-Malate + NAD+ <=> Pyruvate + CO2 + NADH + H+ (R00214, EC 1.1.1.38). Catalysed by malate dehydrogenase (oxaloacetate-decarboxylating): MYXE_15600.
* 5,10-Methylenetetrahydromethanopterin => 5-Methyl-5,6,7,8-tetrahydromethanopterin. 5,10-Methylenetetrahydromethanopterin + Reduced coenzyme F420 <=> 5-Methyl-5,6,7,8-tetrahydromethanopterin + Coenzyme F420 (R04464, EC 1.5.98.2). Catalysed by 5,10-methylenetetrahydromethanopterin reductase: hmd (MYXE_08020).
* Acetate => Acetyl-CoA. ATP + Acetate + CoA <=> AMP + Diphosphate + Acetyl-CoA (R00235, EC 6.2.1.1). Catalysed by acetyl-CoA synthetase: MYXE_04120, MYXE_48250.
* 10-Formyltetrahydrofolate => 5,10-Methenyltetrahydrofolate. 5,10-Methenyltetrahydrofolate + H2O <=> 10-Formyltetrahydrofolate + H+ (R01655, EC 3.5.4.9). Catalysed by methylenetetrahydrofolate dehydrogenase (NADP+) / methenyltetrahydrofolate cyclohydrolase: folD (MYXE_38160).
* 5,10-Methenyltetrahydrofolate => 5,10-Methylenetetrahydrofolate. 5,10-Methylenetetrahydrofolate + NADP+ <=> 5,10-Methenyltetrahydrofolate + NADPH (R01220, EC 1.5.1.5). Catalysed by methylenetetrahydrofolate dehydrogenase (NADP+) / methenyltetrahydrofolate cyclohydrolase: folD.
* Propanoyl-CoA => Propenoyl-CoA. Propanoyl-CoA + Oxygen <=> Propenoyl-CoA + Hydrogen peroxide (R12356, EC 1.3.3.6). Catalysed by acyl-CoA oxidase: MYXE_19820.
* 3-Oxopropanoate => Acetyl-CoA. 3-Oxopropanoate + CoA + NAD+ <=> Acetyl-CoA + CO2 + NADH + H+ (R00705, EC 1.2.1.18, 1.2.1.27). Catalysed by malonate-semialdehyde dehydrogenase (acetylating) / methylmalonate-semialdehyde dehydrogenase: mmsA (MYXE_39230).
* 3-Oxopropanoate => Acetyl-CoA. 3-Oxopropanoate + CoA + NADP+ <=> Acetyl-CoA + CO2 + NADPH + H+ (R00706, EC 1.2.1.18). Catalysed by malonate-semialdehyde dehydrogenase (acetylating) / methylmalonate-semialdehyde dehydrogenase: mmsA.
* O-Acetyl-L-serine + Hydrogen sulfide => L-Cysteine. O-Acetyl-L-serine + Hydrogen sulfide <=> L-Cysteine + Acetate (R00897, EC 2.5.1.47). Catalysed by cysteine synthase: MYXE_03940.
* D-Ribose 5-phosphate <=> 5-Phospho-alpha-D-ribose 1-diphosphate. ATP + D-Ribose 5-phosphate <=> AMP + 5-Phospho-alpha-D-ribose 1-diphosphate (R01049, EC 2.7.6.1). Catalysed by ribose-phosphate pyrophosphokinase: prs (MYXE_13190).
* Pyruvate => Acetyl-CoA. Pyruvate + CoA + NAD+ <=> Acetyl-CoA + CO2 + NADH + H+ (R00209, EC 1.2.1.104). Catalysed by pyruvate dehydrogenase E1 component: aceE (MYXE_20770); dihydrolipoyl dehydrogenase: lpdC; pyruvate dehydrogenase E2 component (dihydrolipoyllysine-residue acetyltransferase): MYXE_21290.
* Butanoyl-CoA => Crotonoyl-CoA. Butanoyl-CoA + FAD <=> FADH2 + Crotonoyl-CoA (R01175, EC 1.3.3.6). Catalysed by acyl-CoA oxidase: MYXE_19820.
* (S)-3-Hydroxybutanoyl-CoA <=> Acetoacetyl-CoA. (S)-3-Hydroxybutanoyl-CoA + NADP+ <=> Acetoacetyl-CoA + NADPH + H+ (R01976, EC 1.1.1.157). Catalysed by 3-hydroxybutyryl-CoA dehydrogenase: fadB2 (MYXE_43090).
* 2-Oxoglutarate => Succinyl-CoA. 2-Oxoglutarate + CoA + NAD+ <=> Succinyl-CoA + CO2 + NADH + H+ (R08549, EC 1.2.1.105). Catalysed by dihydrolipoyl dehydrogenase: lpdC; multifunctional 2-oxoglutarate metabolism enzyme: kgd.
* alpha-D-Glucose 6-phosphate <=> beta-D-Fructose 6-phosphate (R02740, EC 5.3.1.9). Catalysed by glucose-6-phosphate isomerase: pgi.
* L-Serine => Ammonia + Pyruvate. L-Serine <=> Pyruvate + Ammonia (R00220, EC 4.3.1.19). Catalysed by threonine dehydratase: MYXE_27990, MYXE_28000.
* D-Gluconic acid => 6-Phospho-D-gluconate. ATP + D-Gluconic acid <=> ADP + 6-Phospho-D-gluconate (R01737, EC 2.7.1.12). Catalysed by gluconokinase: aroK_1 (MYXE_23700).
* Formaldehyde => Formate. S-(Hydroxymethyl)glutathione + NAD+ <=> S-Formylglutathione + NADH + H+ (R06983, EC 1.1.1.284). Catalysed by S-(hydroxymethyl)glutathione dehydrogenase / alcohol dehydrogenase: adhB (MYXE_06840), MYXE_21000, MYXE_47060.

## Modules complete in this genome
* Serine biosynthesis, glycerate-3P => serine (M00020)
* Citrate cycle, first carbon oxidation, oxaloacetate => 2-oxoglutarate (M00010)
* Citrate cycle, second carbon oxidation, 2-oxoglutarate => oxaloacetate (M00011)
* Glyoxylate cycle (M00012)
* Glycolysis, core module involving three-carbon compounds (M00002)
* Pentose phosphate pathway (Pentose phosphate cycle) (M00004)
* PRPP biosynthesis, ribose-5P => PRPP (M00005)
* Pentose phosphate pathway, oxidative phase, glucose-6P => ribulose-5P (M00006)
* Glycolysis (Embden-Meyerhof pathway), glucose => pyruvate (M00001)
* Pentose phosphate pathway, non-oxidative phase, fructose-6P => ribose-5P (M00007)
* Citrate cycle (TCA cycle, Krebs cycle) (M00009)
* Propanoyl-CoA metabolism, propanoyl-CoA => succinyl-CoA (M00741)
* Glycine cleavage system (M00621)
* Phosphate acetyltransferase-acetate kinase pathway, acetyl-CoA => acetate (M00579)
* Pyruvate oxidation, pyruvate => acetyl-CoA (M00307)
* Reductive pentose phosphate cycle (Calvin cycle) (M00165)
